blankName (saracardoso/Metabolic_Models): Valine, leucine, and isoleucine metabolism
Organism: Homo sapiens
52 reactions and 48 genes.

reaction | equation | compartment | EC | gene rule | PMID
MAR03747 | AKG + valine → 3-methyl-2-oxobutyrate + glutamate | cytosol | 2.6.1.42 | BCAT1 | -
Formation of 2-Hydroxy-Isovalerate | 3-methyl-2-oxobutyrate + H+ + NADH ⇌ NAD+ + 2-Hydroxy-Isovalerate | cytosol | 1.1.1.27 | (LDHB and LDHA) or LDHB or LDHA or UEVLD or LDHC or LDHAL6A or LDHAL6B | 1429566
MAR03777 | AKG + isoleucine → 2-oxo-3-methylvalerate + glutamate | cytosol | 2.6.1.42 | BCAT1 | -
Formation of 2-Hydroxy-3-Methyl-Valerate | 2-oxo-3-methylvalerate + H+ + NADH → NAD+ + 2-Hydroxy-3-Methyl-Valerate | cytosol | 1.1.1.27 | (LDHB and LDHA) or LDHB or LDHA or UEVLD or LDHC or LDHAL6A or LDHAL6B | 1429566 Closed in the default model.
MAR04797 | 2-methyl-3-oxopropanoate + H2O + NAD+ → 2 H+ + methylmalonate + NADH | cytosol | 1.2.1.3 | ALDH3A2 or ALDH2 or ALDH1B1 or ALDH9A1 or ALDH7A1 | 10947204, 10989432, 1527093, 16683190, 8120000, 8155713, 8634152, 9787093 Closed in the default model.
MAR06923 | AKG + leucine → 4-methyl-2-oxopentanoate + glutamate | cytosol | 2.6.1.42, 2.6.1.6 | BCAT1 | -
MAR06924 | 4-methyl-2-oxopentanoate + O2 → beta-hydroxy-beta-methylbutyrate + CO2 | cytosol | 1.13.11.- | ALOXE3 or ALOX12B or IDO2 | 11027593, 11027593, 11027593, 11027593
MAR03769 | 3-methylcrotonyl-CoA + ubiquinol → isovaleryl-CoA + ubiquinone | mitochondria | 1.3.8.4 | IVD | 3597357, 9214289 Closed in the default model.
MAR03773 | 3-methylcrotonyl-CoA + ATP + HCO3- → 3-methylglutaconyl-CoA + ADP + H+ + Pi | mitochondria | 6.4.1.4 | MCCC1 and MCCC2 | 11401427
MAR03775 | 3-methylglutaconyl-CoA + H2O ⇌ HMG-CoA | mitochondria | 4.2.1.18 | AUH | 3071703
Formation of 3-Methyl-Glutaconate | 3-methylglutaconyl-CoA + H2O → CoA + H+ + 3-Methyl-Glutaconate | mitochondria | - | - | 7603789 Closed in the default model.
MAR03790 | 2-methyl-3-oxopropanoate + H2O + O2 → H+ + H2O2 + methylmalonate | cytosol | 1.2.3.1 | AOX1 | 11569919, 16143537 Closed in the default model.
Glycine N-Acyltransferase, Phenylacetate | glycine + phenylacetyl-CoA → CoA + H+ + Phenylacetylglycine_phacgly | cytosol | 2.3.1.13 | - | - Closed in the default model.
Formation of 3-Hydroxy-3-Methyl-Glutarate | H2O + HMG-CoA → CoA + H+ + 3-Hydroxy-3-Methyl-Glutarate | cytosol | - | - | 11755680, 20470824
Formation of 3-Methyl-Glutarate | H+ + NADPH + 3-Methyl-Glutaconate → NADP+ + 3-Methyl-Glutarate | cytosol | - | - | 20882351, 21050883 Closed in the default model.
Formation of 3-Hydroxy-Isovalerate | H2O + 3-Hydroxyisovaleryl Coenzyme A → CoA + H+ + 3-Hydroxyisovaleric Acid | mitochondria | - | - | 4684367, 7116632 Closed in the default model.
MAR03206 | 2-methylacetoacetyl-CoA + CoA → acetyl-CoA + propanoyl-CoA | mitochondria | 2.3.1.16 | HADHA and HADHB and ACAA2 | 10064897, 1121274, 15043762, 2575092, 6378901, 7958339
Acetylation of Isoleucine | acetyl-CoA + isoleucine → CoA + H+ + Acetyl Isoleucine (Chemspider Id: 9964364) | mitochondria | - | - | 24816252 Closed in the default model.
Acetylation of Leucine | acetyl-CoA + leucine → CoA + H+ + N-Acetylleucine | mitochondria | - | - | 24816252 Closed in the default model.
MAR03208 | ATP + HCO3- + propanoyl-CoA → ADP + H+ + methylmalonyl-CoA + Pi | mitochondria | 6.4.1.3 | PCCB and PCCA | 2740237, 6765947
MAR03213 | methylmalonyl-CoA → (R)-methylmalonyl-CoA | mitochondria | 5.1.99.1 | MCEE | 11481338, 2862845, 3071715, 13934211, 11481338
MAR03215 | (R)-methylmalonyl-CoA → succinyl-CoA | mitochondria | 5.4.99.2 | MMUT | 2453061, 6124211, 9285782
MAR08787 | H+ + methylmalonyl-CoA → CO2 + propanoyl-CoA | mitochondria | 4.1.1.9 | MLYCD | -
MAR03211 | propanoyl-CoA + ubiquinone → acrylyl-CoA + ubiquinol | mitochondria | 1.3.8.7 | ACADM | 10502673, 3597357, 4062874
MAR03796 | AMP + H+ + propanoyl-CoA → CoA + propinol adenylate | mitochondria | 6.2.1.1, 6.2.1.17 | ACSS3 or ACSS2 or ACSS1 | 10843999, 1924964, 2009071, 2884217, 7341659 Closed in the default model.
(S)-Methylmalonyl Coenzyme A Hydrolase | H2O + methylmalonyl-CoA ⇌ CoA + H+ + methylmalonate | mitochondria | 3.1.2.17 | - | 3071714, 6885824
MAR03763 | CoA + H+ + methylmalonate → (R)-methylmalonyl-CoA + H2O | mitochondria | 3.1.2.17, 1.2.1.18 | ALDH6A1 | 3071714, 6885824 Closed in the default model.
MAR03744 | AKG + valine → 3-methyl-2-oxobutyrate + glutamate | mitochondria | 2.6.1.42 | BCAT2 | 12234469, 12504794, 8938168, 9681479, 974100
MAR03748 | 3-methyl-2-oxobutyrate + CoA + NAD+ → CO2 + isobutyryl-CoA + NADH | mitochondria | 1.2.1.25 | BCKDHB and TMEM91 and BCKDHA | - Closed in the default model.
MAR03751 | isobutyryl-CoA + ubiquinone → methacrylyl-CoA + ubiquinol | mitochondria | 1.3.8.1, 1.3.99.12 | ACADS or ACADSB | 12855692, 6401712, 6874697, 3597357
MAR03753 | H2O + methacrylyl-CoA → 3-hydroxyisobutyryl-CoA | mitochondria | 4.2.1.17 | HADHA and EHHADH and ECHS1 | 10671535, 12467702
MAR03755 | 3-hydroxyisobutyryl-CoA + H2O → 3-hydroxyisobutyrate + CoA + H+ | mitochondria | 3.1.2.4 | HIBCH | 11580916, 8188708
MAR03757 | 3-hydroxyisobutyrate + NAD+ → 2-methyl-3-oxopropanoate + H+ + NADH | mitochondria | 1.1.1.31, 1.1.1.35 | HSD17B10 or HIBADH or HADH | 10329704, 10989433, 16466957, 16794601, 6773478, 8313870, 8687463
MAR03761 | 2-methyl-3-oxopropanoate + CoA + NAD+ → (R)-methylmalonyl-CoA + H+ + NADH | mitochondria | 1.2.1.18 | ALDH6A1 | 10989432, 2768248 Closed in the default model.
MAR03795 | 2-methyl-3-oxopropanoate + CoA + NAD+ → CO2 + NADH + propanoyl-CoA | mitochondria | 1.2.1.27 | ALDH6A1 | 10989432, 1527093, 2768248, 8120000 Closed in the default model.
MAR08088 | 2-methyl-3-oxopropanoate + glutamate ⇌ AKG + L-3-amino-isobutanoate | mitochondria | 2.6.1.22 | ABAT | -
MAR03778 | AKG + isoleucine → 2-oxo-3-methylvalerate + glutamate | mitochondria | 2.6.1.42 | BCAT2 | 12234469, 12504794, 8938168, 9681479, 974100
MAR06419 | 2-oxo-3-methylvalerate + H+ + lipoamide → CO2 + S-(2-methylbutanoyl)-dihydrolipoamide | mitochondria | 1.2.4.4 | BCKDHB and TMEM91 and BCKDHA | 11839747, 12387880, 15576032 Closed in the default model.
MAR06420 | CoA + S-(2-methylbutanoyl)-dihydrolipoamide → 2-methylbutyryl-CoA + dihydrolipoamide | mitochondria | 2.3.1.168 | DBT | 1943690 Closed in the default model.
MAR03783 | 2-methylbutyryl-CoA + ubiquinone ⇌ tiglyl-CoA + ubiquinol | mitochondria | 1.3.8.1, 1.3.99.12 | ACADS or ACADSB | 6401712
MAR03785 | H2O + tiglyl-CoA → (S)-3-hydroxy-2-methylbutyryl-CoA | mitochondria | 4.2.1.17 | HADHA and EHHADH and ECHS1 | 10671535, 12467702
MAR03823 | (S)-3-hydroxy-2-methylbutyryl-CoA + NAD+ ⇌ 2-methylacetoacetyl-CoA + H+ + NADH | mitochondria | 1.1.1.178, 1.1.1.35 | HSD17B10 or HADH | 10329704, 7639524, 8687463
Formation of 2-Methyl-3-Hydroxy-Butyrate | (S)-3-hydroxy-2-methylbutyryl-CoA + H2O → CoA + H+ + 2-Methyl-3-Hydroxy-Butyrate | mitochondria | - | - | 10755375, 1861461, 8487503 Closed in the default model.
MAR03780 | 2-oxo-3-methylvalerate + CoA + NAD+ → 2-methylbutyryl-CoA + CO2 + NADH | mitochondria | 1.2.1.25 | BCKDHB and TMEM91 and BCKDHA | -
MAR03792 | 2-methyl-3-oxopropanoate + glutamate ⇌ AKG + D-3-amino-isobutanoate | mitochondria | 2.6.1.22, 2.6.1.40 | AGXT2 or ABAT | 5773299
MAR03765 | AKG + leucine → 4-methyl-2-oxopentanoate + glutamate | mitochondria | 2.6.1.42, 2.6.1.6 | BCAT2 | 12234469, 12504794, 8938168, 9681479, 974100
MAR06421 | 4-methyl-2-oxopentanoate + H+ + lipoamide → CO2 + S-(3-methylbutanoyl)-dihydrolipoamide | mitochondria | 1.2.4.4 | BCKDHB and TMEM91 and BCKDHA | 11839747, 12387880, 15576032 Closed in the default model.
MAR06422 | CoA + S-(3-methylbutanoyl)-dihydrolipoamide → dihydrolipoamide + isovaleryl-CoA | mitochondria | 2.3.1.168 | DBT | 1943690 Closed in the default model.
MAR03767 | 4-methyl-2-oxopentanoate + CoA + NAD+ → CO2 + isovaleryl-CoA + NADH | mitochondria | 1.2.1.25 | BCKDHB and TMEM91 and BCKDHA | -
MAR03759 | 2-methyl-3-oxopropanoate + H2O + NAD+ → 2 H+ + methylmalonate + NADH | mitochondria | 1.2.1.3, 1.2.3.1 | ALDH3A2 or ALDH2 or ALDH1B1 or AOX1 or ALDH9A1 or ALDH7A1 | 10947204, 10989432, 1527093, 16683190, 8120000, 8155713, 8634152, 9787093 Closed in the default model.
MAR06416 | 3-methyl-2-oxobutyrate + H+ + lipoamide → CO2 + S-(2-methylpropanoyl)-dihydrolipoamide | mitochondria | 1.2.4.4 | BCKDHB and TMEM91 and BCKDHA | 11839747, 12387880, 15576032 Closed in the default model.
MAR06417 | CoA + S-(2-methylpropanoyl)-dihydrolipoamide → dihydrolipoamide + isobutyryl-CoA | mitochondria | 2.3.1.168 | DBT | 9665099, 2699399, 9665099, 2699399 Closed in the default model.

Genes: HADHA, HADHB, ACAA2, PCCB, PCCA, ACADM, MCEE, MMUT, BCAT1, BCAT2, HSD17B10, HIBADH, HADH, ALDH6A1, ALDH3A2, ALDH2, ALDH1B1, ALDH9A1, ALDH7A1, DBT, BCKDHB, TMEM91, BCKDHA, ALOXE3, ALOX12B, IDO2, ABAT, MLYCD, ACADS, ACADSB, EHHADH, ECHS1, HIBCH, AOX1, IVD, MCCC1, MCCC2, AUH, AGXT2, ACSS3, ACSS2, ACSS1, LDHB, LDHA, UEVLD, LDHC, LDHAL6A, LDHAL6B